One subsystem of AGORA2 Escherichia coli KTE94, a genome-scale metabolic model of Escherichia coli KTE94, version 2.01: 19 reactions and 12 genes.

reaction | equation | compartment | EC | gene rule | PMID
8-amino-7-oxononanoate synthase | L-alanine + H+ + Pimeloyl-CoA <-> 8-Amino-7-oxononanoate + CO2 + CoA | cytosol | 2.3.1.47 | - | -
adenosylmethionine-8-amino-7-oxononanoate transaminase | 8-Amino-7-oxononanoate + S-Adenosyl-L-methionine <-> S-Adenosyl-4-methylthio-2-oxobutanoate + 7,8-Diaminononanoate | cytosol | 2.6.1.62 | 1169368.3.899.peg | -
dethiobiotin synthase | ATP + CO2 + 7,8-Diaminononanoate -> ADP + Dethiobiotin + 3 H+ + phosphate | cytosol | 6.3.3.3 | 1169368.3.1754.peg or 1169368.3.903.peg | -
Biotin synthase | S-Adenosyl-L-methionine + Dethiobiotin + Sulfur -> Biotin + 5-Deoxyadenosine + H+ + L-methionine | cytosol | 2.8.1.6 | 1169368.3.900.peg | -
Biotin-amide amidohydrolase | Biotin amide + H2O <-> Biotin + Ammonium | cytosol | - | WP_001298411.1 or WGW_RS02870 | -
Biotin sulfoxide reductase | d-biotin d-sulfoxide + H+ + NADH -> Biotin + H2O + NAD+ | cytosol | 1.-.-.- | WGW_RS05005 | -
Biotin sulfoxide reductase | d-biotin d-sulfoxide + H+ + NADPH -> Biotin + H2O + NADP+ | cytosol | 1.-.-.- | WGW_RS05005 | -
biotin-carboxyl-carrier-protein:carbon-dioxide ligase (ADP-forming) | Holocarboxylase (biotin covalent bound to Lys residue of apoC) + ATP + Bicarbonate -> ADP + Carboxybiotin-carboxyl-carrier protein + H+ + phosphate | cytosol | - | (WGW_RS02780 and WGW_RS06520 and unknown gene and WGW_RS06525) or WP_001682683.1 | -
Biotinidase (Biotin) | Biocytin + H2O -> Biotin + L-lysine | cytosol | 3.5.1.12 | WP_001298411.1 or WGW_RS02870 | -
Malonyl-CoA methyltransferase BioC | S-Adenosyl-L-methionine + Malonyl-CoA -> S-Adenosyl-L-homocysteine + Malonyl-CoA methyl ester | cytosol | 2.1.1.197 | - | -
Malonyl-CoA condensation catalyzed by FabH | H+ + Malonyl-[acyl-carrier protein] + Malonyl-CoA methyl ester -> 3-ketoglutaryl-ACP methyl ester + CO2 + CoA | cytosol | - | - | -
3-ketoacyl-ACP-reductase (FabG) | 3-ketoglutaryl-ACP methyl ester + H+ + NADPH -> 3-hydroxyglutaryl-ACP methyl ester + NADP+ | cytosol | - | - | -
3-hydroxyacyl-ACP-dehydratase (FabZ) | 3-hydroxyglutaryl-ACP methyl ester -> Enoylglutaryl-ACP methyl ester + H2O | cytosol | - | - | -
Enoyl-ACP-reductase (FabI) | Enoylglutaryl-ACP methyl ester + H+ + NADPH -> Glutaryl-ACP methyl ester + NADP+ | cytosol | - | - | -
Glutaryl-ACP condensation catalyzed by FabB or FabF | Glutaryl-ACP methyl ester + H+ + Malonyl-[acyl-carrier protein] -> 3-ketopimeloyl-ACP methyl ester + acyl carrier protein + CO2 | cytosol | - | - | -
3-ketoacyl-ACP-reductase (FabG) | 3-ketopimeloyl-ACP methyl ester + H+ + NADPH -> 3-hydroxypimeloyl-ACP methyl ester + NADP+ | cytosol | - | - | -
3-hydroxyacyl-ACP-dehydratase (FabZ) | 3-hydroxypimeloyl-ACP methyl ester -> Enoylpimeloyl-ACP methyl ester + H2O | cytosol | - | - | -
Enoyl-ACP-reductase (FabI) | Enoylpimeloyl-ACP methyl ester + H+ + NADPH -> NADP+ + Pimeloyl-ACP methyl ester | cytosol | - | - | -
Cleavage of ester from pimeloyl-ACP methyl ester (BioH) | H2O + Pimeloyl-ACP methyl ester -> H+ + methanol + Pimeloyl-ACP | cytosol | 3.1.1.85 | 1169368.3.3801_4.peg | -

Genes: 1169368.3.899.peg, WP_001298411.1, WGW_RS02870, WGW_RS05005, WGW_RS02780, WGW_RS06520, WGW_RS06525, WP_001682683.1, 1169368.3.900.peg, 1169368.3.1754.peg, 1169368.3.903.peg, 1169368.3.3801_4.peg

Subsystem: Biotin metabolism